Pyrimidine catabolism in Enterococcus faecalis 7430416 3
Subsystem of AGORA2 Enterococcus faecalis 7430416 3, a genome-scale metabolic model of Enterococcus faecalis 7430416 3, version 2.01. It holds 16 reactions and 12 genes.

1. Cytosine Deaminase (CSND), EC 3.5.4.1
   cytosine + Water + proton -> Ammonium + uracil  (cytosol)
   Genes: QA9_RS15005 or QA9_RS05005 or QA9_RS05060 or QA9_RS15010

2. Pyrimidine-Nucleoside Phosphorylase (Uracil) (PYNP2r), EC 2.4.2.2, 2.4.2.3
   hydrogenphosphate + Uridine <-> alpha-D-Ribose 1-phosphate + uracil  (cytosol)
   Genes: QA9_RS04170

3. pyrimidine nucleoside phosphorylase cytosine (PYNP1r), EC 2.4.2.2
   cytosine + alpha-D-Ribose 1-phosphate <-> Cytidine + hydrogenphosphate  (cytosol)
   Genes: QA9_RS04170

4. Cytidine Deaminase (CYTD), EC 3.5.4.5
   Cytidine + Water + proton -> Ammonium + Uridine  (cytosol)
   Genes: QA9_RS04180

5. DCMP Deaminase (DCMPDA), EC 3.5.4.12
   dCMP + Water + proton <-> dUMP + Ammonium  (cytosol)
   Genes: QA9_RS11205

6. 5-Nucleotidase (dUMP) (NTD1), EC 3.1.3.5, 3.1.3.89
   dUMP + Water -> Deoxyuridine + hydrogenphosphate  (cytosol)
   Genes: QA9_RS03890

7. NAD dependent dihydoorotic acid dehydrogenase (DHORDnad)
   (S)-dihydroorotate + Nicotinamide adenine dinucleotide -> proton + Nicotinamide adenine dinucleotide - reduced + Orotate  (cytosol)
   Genes: 1151207.3.1551_11.peg or 1151207.3.1552_10.peg

8. Dihydropyrimidinase (5, 6-Dihydrouracil) (DHPM1), EC 3.5.2.2
   5,6-dihydrouracil + Water -> N-carbamoyl-beta-alaninate + proton  (cytosol)
   Genes: QA9_RS11640

9. Dihydropyrimidinase (Dihydrothymine) (DHPM2), EC 3.5.2.2
   5,6-dihydrothymine + Water -> 3-Ureidoisobutyrate + proton  (cytosol)
   Genes: QA9_RS11640

10. DUTP Diphosphatase (DUTPDP), EC 3.6.1.-, 3.6.1.23, 3.6.1.9
   dUTP + Water -> dUMP + proton + Diphosphate  (cytosol)
   Genes: QA9_RS03800

11. 5-Methylcytosine aminohydrolase (MCSNAH1r), EC 3.5.4.1
   5-Methylcytosine + Water + proton -> Ammonium + Thymine  (cytosol)
   Genes: QA9_RS15005 or QA9_RS05005 or QA9_RS05060 or QA9_RS15010

12. 5-Nucleotidase (UMP) (NTD2), EC 3.1.3.5
   Water + UMP -> hydrogenphosphate + Uridine  (cytosol)
   Genes: QA9_RS03890

13. 5-Nucleotidase (dCMP) (NTD3), EC 3.1.3.5, 3.1.3.89
   dCMP + Water -> Deoxycytidine + hydrogenphosphate  (cytosol)
   Genes: QA9_RS03890

14. Deoxycytidine Deaminase (DCYTD), EC 3.5.4.5
   Deoxycytidine + Water + proton -> Deoxyuridine + Ammonium  (cytosol)
   Genes: QA9_RS04180

15. 5-Nucleotidase (CMP) (NTD4), EC 3.1.3.5, 3.1.3.91
   CMP + Water -> Cytidine + hydrogenphosphate  (cytosol)
   Genes: QA9_RS03890

16. 5-Nucleotidase (dTMP) (NTD5), EC 3.1.3.35, 3.1.3.5, 3.1.3.89
   dTMP + Water -> hydrogenphosphate + Thymidine  (cytosol)
   Genes: QA9_RS03890

Genes: QA9_RS15005, QA9_RS05005, QA9_RS05060, QA9_RS15010, QA9_RS04180, QA9_RS11205, 1151207.3.1551_11.peg, 1151207.3.1552_10.peg, QA9_RS11640, QA9_RS03800, QA9_RS03890, QA9_RS04170